Bile acid metabolism in Streptococcus mutans 4VF1
Subsystem of AGORA2 Streptococcus mutans 4VF1, a genome-scale metabolic model of Streptococcus mutans 4VF1, version 2.01. It holds 3 reactions and 4 genes.

1. Glycodeoxycholate hydrolysis by bile salt hydrolase (EC 3.5.1.24) (GDCABSHe)
   Glycodeoxycholic Acid + H2O → deoxycholic acid + Glycine + H+  (extracellular space)
   Genes: WP_002276327.1 or SMU36_RS08045 or I6L88_RS05615

2. rxn03289 (HC01459OR)
   3alpha,7alpha,12alpha,24-Tetrahydroxy-5beta-cholestanoyl-CoA + NAD+ ⇌ 3alpha,7alpha,12alpha-trihydroxy-24-oxo-5beta-cholestan-26-oyl-CoA(4-) + H+ + NADH  (cytosol)
   Genes: WP_002276148.1

3. Taurodeoxycholate hydrolysis by bile salt hydrolase (EC 3.5.1.24) (TDCABSHe)
   H2O + Taurodeoxycholic acid → deoxycholic acid + Taurine  (extracellular space)
   Genes: SMU36_RS08045 or WP_002276327.1 or I6L88_RS05615